One subsystem of KBase model GCF_000012585.1, a genome-scale metabolic model of Chlorobium chlorochromatii CaD3: 3 reactions and 1 gene.
The model file names no subsystems; reactions are grouped by the subsystem or pathway that their identifiers have in BiGG, VMH, KEGG or MetaCyc, so a group may be only a fragment of its pathway.

- 2 Geranylgeranyl diphosphate -> PPi + H+ + Prephytoene diphosphate in the cytosol. Geranylgeranyl-diphosphate:geranylgeranyl-diphosphate geranylgeranyltransferase (EC 2.5.1.32, 2.5.1.99), encoded by CAG_RS06130.
- Prephytoene diphosphate -> PPi + H+ + 15-cis-Phytoene in the cytosol. prephytoene diphosphate:geranylgeranyl-diphosphate geranylgeranyltransferase (EC 2.5.1.32), encoded by CAG_RS06130.
- Prephytoene diphosphate -> PPi + H+ + Phytoene in the cytosol. prephytoene diphosphate:geranylgeranyl-diphosphate geranylgeranyltransferase (EC 2.5.1.32), encoded by CAG_RS06130.

Subsystem: Carotenoid biosynthesis